One subsystem of Path2Models BMID000000141016, a genome-scale metabolic model of Thermodesulfobacterium sp. (strain OPB45): 18 reactions and 14 genes.
The model assigns no subsystems; reactions are grouped by the KEGG pathway of their KEGG reaction, so a group may be only a fragment of its pathway. Arrows are two-way because the pipeline did not curate directions.

1. D-fructose-1,6-bisphosphate D-glyceraldehyde-3-phosphate-lyase (glycerone-phosphate-forming), EC 4.1.2.13
   D-fructofuranose 1,6-bisphosphate(4-) <=> D-glyceraldehyde 3-phosphate + glycerone phosphate  (intracellular)
   Genes: TOPB45_0677

2. D-glyceraldehyde-3-phosphate:NAD+ oxidoreductase (phosphorylating), EC 1.2.1.12, 1.2.1.13, 1.2.1.59
   H(+) + NADH(2-) + 3-phosphonato-D-glyceroyl phosphate(4-) <=> D-glyceraldehyde 3-phosphate + NAD(+) + phosphate  (intracellular)
   Genes: TOPB45_1384 or TOPB45_1386

3. D-glyceraldehyde-3-phosphate aldose-ketose-isomerase, EC 5.3.1.1
   glycerone phosphate <=> D-glyceraldehyde 3-phosphate  (intracellular)
   Genes: TOPB45_0104

4. Sedoheptulose-7-phosphate:D-glyceraldehyde-3-phosphate glycolaldehyde transferase, EC 2.2.1.1
   sedoheptulose 7-phosphate(2-) + D-glyceraldehyde 3-phosphate <=> D-xylulose 5-phosphate(2-) + D-ribose 5-phosphate  (intracellular)
   Genes: TOPB45_1400

5. D-ribose-5-phosphate aldose-ketose-isomerase, EC 5.3.1.20, 5.3.1.6
   D-ribulose 5-phosphate(2-) <=> D-ribose 5-phosphate  (intracellular)
   Genes: TOPB45_0014

6. D-Ribulose-5-phosphate 3-epimerase, EC 5.1.3.1
   D-xylulose 5-phosphate(2-) <=> D-ribulose 5-phosphate(2-)  (intracellular)
   Genes: TOPB45_0695

7. D-Fructose 6-phosphate:D-glyceraldehyde-3-phosphate glycolaldehyde transferase, EC 2.2.1.1
   D-xylulose 5-phosphate(2-) + D-erythrose 4-phosphate(2-) <=> D-glyceraldehyde 3-phosphate + beta-D-fructofuranose 6-phosphate(2-)  (intracellular)
   Genes: TOPB45_1400

8. D-glyceraldehyde-3-phosphate:NADP+ oxidoreductase (phosphorylating), EC 1.2.1.13, 1.2.1.59
   H(+) + 3-phosphonato-D-glyceroyl phosphate(4-) + NADPH <=> NADP(+) + D-glyceraldehyde 3-phosphate + phosphate  (intracellular)
   Genes: TOPB45_1384 or TOPB45_1386

9. (S)-malate:NADP+ oxidoreductase, EC 1.1.1.299, 1.1.1.82
   H(+) + oxaloacetate + NADPH <=> NADP(+) + (S)-malate  (intracellular)
   Genes: TOPB45_0217

10. (S)-malate:NAD+ oxidoreductase, EC 1.1.1.299, 1.1.1.37, 1.1.1.38
   H(+) + NADH(2-) + oxaloacetate <=> NAD(+) + (S)-malate  (intracellular)
   Genes: TOPB45_0217

11. D-Fructose-1,6-bisphosphate 1-phosphohydrolase, EC 3.1.3.11
   H2O + D-fructofuranose 1,6-bisphosphate(4-) <=> beta-D-fructofuranose 6-phosphate(2-) + phosphate  (intracellular)
   Genes: TOPB45_0677 or TOPB45_1305

12. Sedoheptulose 1,7-bisphosphate D-glyceraldehyde-3-phosphate-lyase, EC 4.1.2.-, 4.1.2.13
   D-erythrose 4-phosphate(2-) + glycerone phosphate <=> sedoheptulose 1,7-bisphosphate(4-)  (intracellular)
   Genes: TOPB45_0677

13. ATP:3-phospho-D-glycerate 1-phosphotransferase, EC 2.7.2.3
   3-phosphonato-D-glyceroyl phosphate(4-) + ADP <=> 3-phospho-D-glycerate + ATP  (intracellular)
   Genes: TOPB45_0105

14. ATP:pyruvate,phosphate phosphotransferase, EC 2.7.9.1
   pyruvate + ATP + phosphate <=> H(+) + diphosphate(3-) + AMP + phosphoenolpyruvate  (intracellular)
   Genes: TOPB45_1385

15. phosphate:oxaloacetate carboxy-lyase (adding phosphate;phosphoenolpyruvate-forming), EC 4.1.1.31
   H(+) + oxaloacetate + phosphate <=> CO(2) + H2O + phosphoenolpyruvate  (intracellular)
   Genes: TOPB45_1582

16. ATP:oxaloacetate carboxy-lyase (transphosphorylating;phosphoenolpyruvate-forming), EC 4.1.1.49
   CO(2) + ADP + phosphoenolpyruvate <=> ATP + oxaloacetate  (intracellular)
   Genes: TOPB45_1582

17. L-Aspartate:2-oxoglutarate aminotransferase, EC 2.6.1.1
   oxaloacetate + L-glutamate <=> 2-oxoglutarate + L-aspartate(1-)  (intracellular)
   Genes: TOPB45_0681 or TOPB45_1216

18. L-Alanine:2-oxoglutarate aminotransferase, EC 2.6.1.2
   pyruvate + L-glutamate <=> 2-oxoglutarate + L-alanine zwitterion  (intracellular)
   Genes: TOPB45_0681 or TOPB45_1216

Genes: TOPB45_0677, TOPB45_1384, TOPB45_1386, TOPB45_0104, TOPB45_1305, TOPB45_0105, TOPB45_0217, TOPB45_1400, TOPB45_0014, TOPB45_0695, TOPB45_0681, TOPB45_1216, TOPB45_1582, TOPB45_1385

Subsystem: Carbon fixation in photosynthetic organisms